Leucine degradation in Homo sapiens
Subsystem of S1SBMLmodel (Benjamin-Reyes-S/MitoCore-curation-workflow), a genome-scale metabolic model of Homo sapiens. It holds 7 reactions and 9 genes.

reaction | equation | compartment | EC | gene rule | PMID
OIVD1m 4-Methyl-2-oxopentanoate + NAD+ + CoA -> NADH + CO2 + 3-Methylbutanoyl-CoA | NAD [mitochondrion] + CoA [mitochondrion] + 4-Methyl-2-oxopentanoate [mitochondrion] + 0.00146199 Pseudo-metabolite of protein ENSG00000137992 [sMOMENT] + 0.00146199 Pseudo-metabolite of protein ENSG00000091140 [sMOMENT] + 0.294279 prot_pool pseudometabolite for unmeasured proteins [autoPACMEN] → NADH [mitochondrion] + CO2 [mitochondrion] + 3-Methylbutanoyl-CoA [mitochondrion] | several | 1.2.4.4, 2.3.1.168, 1.8.1.4 | BCKDHA and BCKDHB and DBT and DLD | -
r0655 3-Methylbutanoyl-CoA + Q --> 3-Methylcrotonyl-CoA + QH2 | 3-Methylbutanoyl-CoA [mitochondrion] + Ubiquinone [mitochondrion] + 0.129199 Pseudo-metabolite of protein ENSG00000128928 [sMOMENT] + 6.02726 prot_pool pseudometabolite for unmeasured proteins [autoPACMEN] → 3-Methylcrotonyl-CoA [mitochondrion] + Ubiquinol [mitochondrion] | several | 1.3.8.4 | IVD | -
MCCCrm ATP + 3-Methylcrotonyl-CoA + HCO3 ---> ADP + Orthophosphate + 3-Methylglutaconyl-CoA | ATP [mitochondrion] + HCO3- [mitochondrion] + 3-Methylcrotonyl-CoA [mitochondrion] + 0.0694444 Pseudo-metabolite of protein ENSG00000078070 [sMOMENT] + 0.0694444 Pseudo-metabolite of protein ENSG00000131844 [sMOMENT] + 9.84764 prot_pool pseudometabolite for unmeasured proteins [autoPACMEN] → H [mitochondrion] + ADP [mitochondrion] + Orthophosphate [mitochondrion] + 3-Methylglutaconyl-CoA [mitochondrion] | several | 6.4.1.4 | MCCC1 and MCCC2 | -
MGCHrm 3-Methylglutaconyl-CoA + H2O --> (S)-3-Hydroxy-3-methylglutaryl-CoA | H2O [mitochondrion] + 3-Methylglutaconyl-CoA [mitochondrion] + 0.0408497 Pseudo-metabolite of protein ENSG00000148090 [sMOMENT] + 1.45462 prot_pool pseudometabolite for unmeasured proteins [autoPACMEN] → (S)-3-Hydroxy-3-methylglutaryl-CoA [mitochondrion] | several | 4.2.1.18 | AUH | -
MGCHrm 3-Methylglutaconyl-CoA + H2O --> (S)-3-Hydroxy-3-methylglutaryl-CoA | (S)-3-Hydroxy-3-methylglutaryl-CoA [mitochondrion] + 0.0408497 Pseudo-metabolite of protein ENSG00000148090 [sMOMENT] + 1.45462 prot_pool pseudometabolite for unmeasured proteins [autoPACMEN] → H2O [mitochondrion] + 3-Methylglutaconyl-CoA [mitochondrion] | several | 4.2.1.18 | AUH | -
LEUTAm L-Leucine + 2-Oxoglutarate --> 4-Methyl-2-oxopentanoate + L-Glutamate | 2-Oxoglutarate [mitochondrion] + L-Leucine [mitochondrion] + 0.00356125 Pseudo-metabolite of protein ENSG00000105552 [sMOMENT] + 0.157721 prot_pool pseudometabolite for unmeasured proteins [autoPACMEN] → L-Glutamate [mitochondrion] + 4-Methyl-2-oxopentanoate [mitochondrion] | several | 2.6.1.42 | BCAT2 | -
LEUTAm L-Leucine + 2-Oxoglutarate --> 4-Methyl-2-oxopentanoate + L-Glutamate | L-Glutamate [mitochondrion] + 4-Methyl-2-oxopentanoate [mitochondrion] + 0.00276396 Pseudo-metabolite of protein ENSG00000105552 [sMOMENT] + 0.12241 prot_pool pseudometabolite for unmeasured proteins [autoPACMEN] → 2-Oxoglutarate [mitochondrion] + L-Leucine [mitochondrion] | several | 2.6.1.42 | BCAT2 | -